One subsystem of AGORA2 Helicobacter pylori Hp H 43, a genome-scale metabolic model of Helicobacter pylori Hp H 43, version 2.01: 7 reactions and 8 genes.
Reactions are grouped by the subsystem they have in other AGORA2 strains.

reaction | equation | compartment | EC | gene rule | PMID
glutamate racemase | D-Glutamate <-> L-glutamate | cytoplasm | 5.1.1.3 | 992048.3.563.peg | -
ATP:L-glutamate 1-phosphotransferase | ATP + L-glutamate + H+ <-> ADP + L-Glutamyl 1-phosphate | cytoplasm | - | WP_000880060.1 or AYS17_RS06305 | -
Glutamine Synthetase | ATP + L-glutamate + Ammonium -> ADP + L-glutamine + H+ + phosphate | cytoplasm | 6.3.1.2 | 992048.3.555_18.peg | -
Glutamate Decarboxylase | L-glutamate + H+ -> 4-Aminobutanoate + CO2 | cytoplasm | 4.1.1.15 | AYS17_RS02385 or WP_001158558.1 | -
glutamate dehydrogenase (NADP) | L-glutamate + H2O + NADP+ <-> 2-Oxoglutarate + H+ + NADPH + Ammonium | cytoplasm | 1.4.1.4 | 992048.3.435_8.peg | -
1-pyrroline-5-carboxylate dehydrogenase | 1-Pyrroline-5-carboxylate + 2 H2O + NAD+ -> L-glutamate + H+ + NADH | cytoplasm | 1.5.1.12 | AYS17_RS00110 | -
1-pyrroline-5-carboxylate dehydrogenase | L-Glutamate 5-semialdehyde + H2O + NAD+ -> L-glutamate + 2 H+ + NADH | cytoplasm | 1.5.1.12 | AYS17_RS00110 | -

Genes: WP_000880060.1, AYS17_RS06305, 992048.3.555_18.peg, AYS17_RS02385, WP_001158558.1, 992048.3.435_8.peg, 992048.3.563.peg, AYS17_RS00110

Subsystem: Glutamate metabolism